One subsystem of AGORA2 Escherichia coli BCE030 MS 09, a genome-scale metabolic model of Escherichia coli BCE030 MS 09, version 2.01: 15 reactions and 21 genes.

reaction | equation | compartment | EC | gene rule | PMID
5aizc decarboxylase | 5-amino-1-(5-phospho-D-ribosyl)imidazole-4-carboxylate + proton -> 5-amino-1-(5-phospho-D-ribosyl)imidazole + Carbon dioxide | cytosol | 4.1.1.21 | (ECBCE030MS09_RS21395 and ECBCE030MS09_RS21390) or ECBCE030MS09_RS21395 or ECBCE030MS09_RS21390 | -
5-Hydroxyisourate amidohydrolase | 5-Hydroxyisourate + Water <-> 5-Hydroxy-2-oxo-4-ureido-2,5-dihydro-1H-imidazole-5-carboxylate + proton | cytosol | - | WP_024181544.1 or ECBCE030MS09_RS18615 | -
Adenosine Deaminase | Adenosine + Water + proton -> Inosine + Ammonium | cytosol | 3.5.4.4 | ECBCE030MS09_RS16160 or WP_001416386.1 | -
Purine-Nucleoside Phosphorylase (Inosine) | Inosine + hydrogenphosphate <-> Hypoxanthine + alpha-D-Ribose 1-phosphate | cytosol | 2.4.2.1, 2.4.2.15 | ECBCE030MS09_RS01820 or ECBCE030MS09_RS12180 or (WP_000084573.1 or WP_000224879.1) | -
Purine-Nucleoside Phosphorylase (Deoxyinosine) | Deoxyinosine + hydrogenphosphate <-> 2-Deoxy-D-ribose 1-phosphate + Hypoxanthine | cytosol | 2.4.2.1, 2.4.2.4 | ECBCE030MS09_RS01820 or ECBCE030MS09_RS12180 or (WP_000084573.1 or WP_000224879.1) | -
Purine-Nucleoside Phosphorylase (Deoxyadenosine) | 2-deoxyadenosine + hydrogenphosphate <-> 2-Deoxy-D-ribose 1-phosphate + Adenine | cytosol | 2.4.2.1 | ECBCE030MS09_RS01820 or ECBCE030MS09_RS12180 or (WP_000224879.1 or WP_000084573.1) | -
Purine-Nucleoside Phosphorylase (Deoxyguanosine) | Deoxyguanosine + hydrogenphosphate <-> 2-Deoxy-D-ribose 1-phosphate + Guanine | cytosol | 2.4.2.1, 2.4.2.4 | ECBCE030MS09_RS01820 or ECBCE030MS09_RS12180 or (WP_000084573.1 or WP_000224879.1) | -
Guanine Deaminase | Guanine + Water + proton -> Ammonium + Xanthine | cytosol | 3.5.4.3 | ECBCE030MS09_RS16160 or WP_001416386.1 | -
Xanthine phosphoribosyltransferase, reversible | Diphosphate + Xanthosine 5-phosphate <-> 5-Phospho-alpha-D-ribose 1-diphosphate + Xanthine | cytosol | 2.4.2.22, 2.4.2.8 | ECBCE030MS09_RS23260 or ECBCE030MS09_RS22500 or WP_001291990.1 | -
Xanthine:NAD+ Oxidoreductase | Water + Nicotinamide adenine dinucleotide + Xanthine -> proton + Nicotinamide adenine dinucleotide - reduced + Urate | cytosol | 1.17.1.4 | ECBCE030MS09_RS22425 or (ECBCE030MS09_RS09875 and ECBCE030MS09_RS09865 and ECBCE030MS09_RS09870) | -
Purine-Nucleoside Phosphorylase (Guanosine) | Guanosine + hydrogenphosphate <-> Guanine + alpha-D-Ribose 1-phosphate | cytosol | 2.4.2.1, 2.4.2.15 | ECBCE030MS09_RS01820 or ECBCE030MS09_RS12180 or (WP_000224879.1 or WP_000084573.1) | -
Purine nucleoside:orthophosphate ribosyltransferase | Nebularine + hydrogenphosphate <-> Purine + alpha-D-Ribose 1-phosphate | cytosol | - | WP_000084573.1 or WP_000224879.1 | -
adenosine hydrolase | Adenosine + Water -> Adenine + D-ribose | cytosol | 3.2.2.8 | ECBCE030MS09_RS23725 or ECBCE030MS09_RS13310 | -
allantoinase | Allantoin + Water -> allantoate + proton | cytosol | 3.5.2.5 | ECBCE030MS09_RS21445 | -
5-Nucleotidase (IMP) | Water + IMP -> Inosine + hydrogenphosphate | cytosol | 3.1.3.5, 3.1.3.99 | ECBCE030MS09_RS21605 | -

Genes: ECBCE030MS09_RS21395, ECBCE030MS09_RS21390, WP_024181544.1, ECBCE030MS09_RS18615, ECBCE030MS09_RS16160, WP_001416386.1, ECBCE030MS09_RS23725, ECBCE030MS09_RS13310, ECBCE030MS09_RS21445, ECBCE030MS09_RS21605, WP_000084573.1, WP_000224879.1, ECBCE030MS09_RS01820, ECBCE030MS09_RS12180, ECBCE030MS09_RS23260, ECBCE030MS09_RS22500, WP_001291990.1, ECBCE030MS09_RS22425, ECBCE030MS09_RS09875, ECBCE030MS09_RS09865, ECBCE030MS09_RS09870

Subsystem: Purine catabolism